Metabolic pathways - Thermoanaerobacterium xylanolyticum (part 5 of 5)
KEGG pathway txy01100
Organism: Thermoanaerobacterium xylanolyticum (Prokaryotes > Bacteria > Clostridia > Thermoanaerobacterium)
The steps and any description are KEGG's general ones. This genome's genes are matched to them by orthology.

[Further reactions]
  ADP-glucose <=> alpha-Maltose 1-phosphate. ADP-glucose + D-Glucose 1-phosphate <=> ADP + alpha-Maltose 1-phosphate (R11530, EC 2.4.1.342). Catalysed by alpha-maltose-1-phosphate synthase: Thexy_2067.
  Starch <=> alpha-D-Glucose. Starch + H2O <=> D-Glucose + Starch (R01790, EC 3.2.1.3). Catalysed by glucoamylase: Thexy_0637.
  Starch <=> Dextrin. Starch <=> Dextrin + Maltose (R02112, EC 3.2.1.133). Catalysed by cyclomaltodextrinase / maltogenic alpha-amylase / neopullulanase: Thexy_0626.
  Starch <=> Cyclomaltodextrin (R11260, EC 2.4.1.19). Catalysed by cyclomaltodextrin glucanotransferase: Thexy_0618.
  Cyclomaltodextrin <=> Maltodextrin. Cyclomaltodextrin + H2O <=> Maltodextrin (R03122, EC 3.2.1.54). Catalysed by cyclomaltodextrinase / maltogenic alpha-amylase / neopullulanase: Thexy_0626.
  Maltodextrin <=> Maltose. Maltodextrin + H2O <=> Maltose (R11262, EC 3.2.1.133). Catalysed by cyclomaltodextrinase / maltogenic alpha-amylase / neopullulanase: Thexy_0626.
  Maltose <=> alpha-Maltose 1-phosphate. ATP + Maltose <=> ADP + alpha-Maltose 1-phosphate (R09945, EC 2.7.1.175). Catalysed by maltokinase: Thexy_2068.
  Naringenin <=> Naringenin 7-O-beta-D-glucoside. Naringenin 7-O-beta-D-glucoside + H2O <=> Naringenin + beta-D-Glucose (R13081, EC 3.2.1.21). Catalysed by beta-glucosidase: Thexy_2213.
  (S)-4-Hydroxymandelonitrile <=> Dhurrin. Dhurrin + H2O <=> (S)-4-Hydroxymandelonitrile + beta-D-Glucose (R10035, EC 3.2.1.21). Catalysed by beta-glucosidase: Thexy_2213.
  N-Acylsphingosine <=> Glucosylceramide. Glucosylceramide + H2O <=> D-Glucose + N-Acylsphingosine (R01498, EC 3.2.1.45). Catalysed by non-lysosomal glucosylceramidase: Thexy_2211.
  L-Ribulose 5-phosphate <=> L-Ribulose. ATP + L-Ribulose <=> ADP + L-Ribulose 5-phosphate (R02439, EC 2.7.1.16). Catalysed by L-ribulokinase: Thexy_0555.
  Propanoate <=> Propanoyl phosphate. ATP + Propanoate <=> ADP + Propanoyl phosphate (R01353, EC 2.7.2.1). Catalysed by acetate kinase: Thexy_1368.
  D-Tagatose 6-phosphate <=> D-Tagatose 1,6-bisphosphate. D-Tagatose 6-phosphate + ATP <=> D-Tagatose 1,6-bisphosphate + ADP (R03236, EC 2.7.1.11). Catalysed by 6-phosphofructokinase 1: Thexy_0634; ATP-dependent phosphofructokinase / diphosphate-dependent phosphofructokinase: Thexy_0959.
  D-Tagatose 6-phosphate <=> D-Tagatose 1,6-bisphosphate. CTP + D-Tagatose 6-phosphate <=> CDP + D-Tagatose 1,6-bisphosphate (R03237, EC 2.7.1.11). Catalysed by 6-phosphofructokinase 1: Thexy_0634.
  D-Tagatose 6-phosphate <=> D-Tagatose 1,6-bisphosphate. UTP + D-Tagatose 6-phosphate <=> UDP + D-Tagatose 1,6-bisphosphate (R03238, EC 2.7.1.11). Catalysed by 6-phosphofructokinase 1: Thexy_0634.
  D-Tagatose 6-phosphate <=> D-Tagatose 1,6-bisphosphate. ITP + D-Tagatose 6-phosphate <=> IDP + D-Tagatose 1,6-bisphosphate (R03239, EC 2.7.1.11). Catalysed by 6-phosphofructokinase 1: Thexy_0634.
  Glycerone <=> Glycerone phosphate. Phosphoenolpyruvate + Glycerone <=> Pyruvate + Glycerone phosphate (R01012, EC 2.7.1.121). Catalysed by phosphoenolpyruvate---glycerone phosphotransferase subunit DhaK: Thexy_0486; phosphoenolpyruvate---glycerone phosphotransferase subunit DhaL: Thexy_0487; phosphoenolpyruvate---glycerone phosphotransferase subunit DhaM: Thexy_0488.
  Putrescine <=> 4-Aminobutyraldehyde. Putrescine + 2-Oxoglutarate <=> 4-Aminobutyraldehyde + L-Glutamate (R01155, EC 2.6.1.82). Catalysed by putrescine aminotransferase: Thexy_0286.
  5-Hydroxy-N-formylkynurenine <=> 5-Hydroxykynurenine. 5-Hydroxy-N-formylkynurenine + H2O <=> 5-Hydroxykynurenine + Formate (R04911, EC 3.5.1.9). Catalysed by arylformamidase: Thexy_1104.
  3,4-Dihydroxymandelaldehyde <=> 3,4-Dihydroxyphenylethyleneglycol. 3,4-Dihydroxyphenylethyleneglycol + NAD+ <=> 3,4-Dihydroxymandelaldehyde + NADH + H+ (R04880, EC 1.1.1.1). Catalysed by alcohol dehydrogenase: Thexy_0372; acetaldehyde dehydrogenase / alcohol dehydrogenase: Thexy_2316.
  3'-Phosphoadenylyl sulfate <=> Adenylyl sulfate. 3'-Phosphoadenylyl sulfate + H2O <=> Adenylyl sulfate + Orthophosphate (R00508, EC 3.1.3.7). Catalysed by bifunctional oligoribonuclease and PAP phosphatase NrnA: Thexy_1284.
  Galactitol <=> Galactitol 1-phosphate. Galactitol + Protein N(pi)-phospho-L-histidine <=> Galactitol 1-phosphate + Protein histidine (R05570, EC 2.7.1.200). Catalysed by galactitol PTS system EIIA component: Thexy_0948; galactitol PTS system EIIB component: Thexy_0950; galactitol PTS system EIIC component: Thexy_0951.
  D-Galactose <=> D-Tagatose (R13545, EC 5.3.1.4). Catalysed by L-arabinose isomerase: Thexy_0554.
  Arabinan <=> L-Arabinose. Arabinan + H2O <=> Arabinan + L-Arabinose (R01762, EC 3.2.1.55). Catalysed by alpha-L-arabinofuranosidase: Thexy_0261, Thexy_0549.
  Lactose <=> alpha-D-Glucose + D-Galactose. Lactose + H2O <=> alpha-D-Glucose + D-Galactose (R01678, EC 3.2.1.23). Catalysed by beta-galactosidase: Thexy_2031.
  Raffinose <=> Sucrose. Raffinose + H2O <=> D-Galactose + Sucrose (R01103, EC 3.2.1.22). Catalysed by alpha-galactosidase: Thexy_2030.
  Raffinose <=> Melibiose. Raffinose + H2O <=> Melibiose + D-Fructose (R02410, EC 3.2.1.26). Catalysed by beta-fructofuranosidase: Thexy_0936.
  Melibiose <=> D-Glucose. Melibiose + H2O <=> D-Galactose + D-Glucose (R01101, EC 3.2.1.22). Catalysed by alpha-galactosidase: Thexy_2030.
  Stachyose <=> D-Gal alpha 1->6D-Gal alpha 1->6D-Glucose. Stachyose + H2O <=> D-Gal alpha 1->6D-Gal alpha 1->6D-Glucose + D-Fructose (R03635, EC 3.2.1.26). Catalysed by beta-fructofuranosidase: Thexy_0936.
  D-Gal alpha 1->6D-Gal alpha 1->6D-Glucose <=> D-Galactose. D-Gal alpha 1->6D-Gal alpha 1->6D-Glucose + H2O <=> D-Galactose + Melibiose (R05549, EC 3.2.1.22). Catalysed by alpha-galactosidase: Thexy_2030.
  Raffinose <=> Stachyose. Stachyose + H2O <=> Raffinose + D-Galactose (R03634, EC 3.2.1.22). Catalysed by alpha-galactosidase: Thexy_2030.
  sn-Glycerol 3-phosphate <=> Glycerone phosphate. sn-Glycerol 3-phosphate + NAD+ <=> Glycerone phosphate + NADH + H+ (R00842, EC 1.1.1.94). Catalysed by glycerol-3-phosphate dehydrogenase (NAD(P)+): Thexy_1090.
  sn-Glycerol 3-phosphate <=> Glycerone phosphate. sn-Glycerol 3-phosphate + NADP+ <=> Glycerone phosphate + NADPH + H+ (R00844, EC 1.1.1.94). Catalysed by glycerol-3-phosphate dehydrogenase (NAD(P)+): Thexy_1090.
  sn-Glycerol 3-phosphate <=> Glycerol. ATP + Glycerol <=> ADP + sn-Glycerol 3-phosphate (R00847, EC 2.7.1.30). Catalysed by glycerol kinase: Thexy_0481.
  sn-Glycerol 3-phosphate <=> Glycerone phosphate. sn-Glycerol 3-phosphate + FAD <=> Glycerone phosphate + FADH2 (R00848, EC 1.1.5.3). Catalysed by glycerol-3-phosphate dehydrogenase: Thexy_0482.
  sn-Glycerol 3-phosphate <=> 1-Acyl-sn-glycerol 3-phosphate. Acyl phosphate + sn-Glycerol 3-phosphate <=> 1-Acyl-sn-glycerol 3-phosphate + Orthophosphate (R12241, EC 2.3.1.275). Catalysed by acyl phosphate:glycerol-3-phosphate acyltransferase: Thexy_0475, Thexy_1089.
  1,2-Diacyl-sn-glycerol <=> Phosphatidate. ATP + 1,2-Diacyl-sn-glycerol <=> ADP + Phosphatidate (R02240, EC 2.7.1.107). Catalysed by diacylglycerol kinase (ATP): Thexy_1499.
  1,2-Diacyl-sn-glycerol <=> 3-D-Glucosyl-1,2-diacylglycerol. UDP-glucose + 1,2-Diacyl-sn-glycerol <=> UDP + 3-D-Glucosyl-1,2-diacylglycerol (R02689, EC 2.4.1.315). Catalysed by processive 1,2-diacylglycerol beta-glucosyltransferase: Thexy_0191.
  3-D-Glucosyl-1,2-diacylglycerol <=> Diglucosyldiacylglycerol. 3-D-Glucosyl-1,2-diacylglycerol + UDP-glucose <=> Diglucosyldiacylglycerol + UDP (R04377, EC 2.4.1.315). Catalysed by processive 1,2-diacylglycerol beta-glucosyltransferase: Thexy_0191.
  N-Acetyl-D-glucosamine 6-phosphate <=> D-Glucosamine 6-phosphate. N-Acetyl-D-glucosamine 6-phosphate + H2O <=> D-Glucosamine 6-phosphate + Acetate (R02059, EC 3.5.1.25). Catalysed by N-acetylglucosamine-6-phosphate deacetylase: Thexy_1909.
  Lactosylceramide <=> Globotriaosylceramide. H2O + Globotriaosylceramide <=> D-Galactose + Lactosylceramide (R05961, EC 3.2.1.22). Catalysed by alpha-galactosidase: Thexy_2030.
  5-Dehydro-4-deoxy-D-glucuronate <=> (4S)-4,6-Dihydroxy-2,5-dioxohexanoate (R04383, EC 5.3.1.17). Catalysed by 4-deoxy-L-threo-5-hexosulose-uronate ketol-isomerase: Thexy_2036.
  CDP-diacylglycerol <=> Phosphatidylglycerophosphate. CDP-diacylglycerol + sn-Glycerol 3-phosphate <=> CMP + Phosphatidylglycerophosphate (R01801, EC 2.7.8.5). Catalysed by CDP-diacylglycerol---glycerol-3-phosphate 3-phosphatidyltransferase: Thexy_1269.
  CDP-diacylglycerol + Phosphatidylglycerol <=> Cardiolipin. Phosphatidylglycerol + CDP-diacylglycerol <=> Cardiolipin + CMP (R02030, EC 2.7.8.41). Catalysed by cardiolipin synthase (CMP-forming): Thexy_1689.
  D-Glucose 6-phosphate <=> D-Glucose. ATP + D-Glucose <=> ADP + D-Glucose 6-phosphate (R00299, EC 2.7.1.2). Catalysed by glucokinase: Thexy_0070, Thexy_0534.
  D-Glucose 6-phosphate <=> D-Fructose 6-phosphate (R00771, EC 5.3.1.9). Catalysed by glucose-6-phosphate isomerase: Thexy_1846.
  Lactosylceramide <=> Glucosylceramide. Lactosylceramide + H2O <=> Glucosylceramide + D-Galactose (R03355, EC 3.2.1.23). Catalysed by beta-galactosidase: Thexy_2031.
  L-Fuculose 1-phosphate <=> Glycerone phosphate. L-Fuculose 1-phosphate <=> Glycerone phosphate + (S)-Lactaldehyde (R02262, EC 4.1.2.17). Catalysed by L-fuculose-phosphate aldolase: Thexy_2102.
  Nitroalkane <=> Nitrite. Ethylnitronate + Oxygen + Reduced FMN <=> Acetaldehyde + Nitrite + FMN + H2O (R00025, EC 1.13.12.16). Catalysed by nitronate monooxygenase: Thexy_0120.
  4-Hydroxy-2-oxoglutarate <=> Glyoxylate. 4-Hydroxy-2-oxoglutarate <=> Pyruvate + Glyoxylate (R00470, EC 4.1.3.42). Catalysed by 2-dehydro-3-deoxyphosphogluconate aldolase / (4S)-4-hydroxy-2-oxoglutarate aldolase: Thexy_0957, Thexy_2143.
  L-Asparagine <=> L-Aspartate. L-Asparagine + H2O <=> L-Aspartate + Ammonia (R00485, EC 3.5.1.1). Catalysed by L-asparaginase: Thexy_0846.
  L-Asparagine <=> L-Aspartate. ATP + L-Aspartate + L-Glutamine + H2O <=> AMP + Diphosphate + L-Asparagine + L-Glutamate (R00578, EC 6.3.5.4). Catalysed by asparagine synthase (glutamine-hydrolysing): Thexy_1014.
  ITP <=> IMP. ITP + H2O <=> IMP + Diphosphate (R00720, EC 3.6.1.66). Catalysed by XTP/dITP diphosphohydrolase: Thexy_0743.
  ITP <=> IDP. ATP + IDP <=> ADP + ITP (R00722, EC 2.7.4.6). Catalysed by nucleoside-diphosphate kinase: Thexy_1697.
  Ethanol <=> Acetaldehyde. Ethanol + NAD+ <=> Acetaldehyde + NADH + H+ (R00754, EC 1.1.1.1). Catalysed by alcohol dehydrogenase: Thexy_0372; acetaldehyde dehydrogenase / alcohol dehydrogenase: Thexy_2316.
  D-Sorbitol <=> D-Fructose. D-Sorbitol + NAD+ <=> D-Fructose + NADH + H+ (R00875, EC 1.1.1.14). Catalysed by L-iditol 2-dehydrogenase: Thexy_2094.
  ADP-ribose <=> D-Ribose 5-phosphate. ADP-ribose + H2O <=> AMP + D-Ribose 5-phosphate (R01054, EC 3.6.1.13, 3.6.1.-). Catalysed by ADP-ribose diphosphatase: Thexy_1202.
  Butanal <=> Butanoyl-CoA. Butanal + CoA + NAD+ <=> Butanoyl-CoA + NADH + H+ (R01172, EC 1.2.1.10). Catalysed by acetaldehyde dehydrogenase / alcohol dehydrogenase: Thexy_2316.
  Butanoylphosphate <=> Butanoyl-CoA. Butanoyl-CoA + Orthophosphate <=> CoA + Butanoylphosphate (R01174, EC 2.3.1.19). Catalysed by phosphate butyryltransferase: Thexy_1635.
  O-Acetyl-L-homoserine <=> L-Homocysteine. O-Acetyl-L-homoserine + Hydrogen sulfide <=> L-Homocysteine + Acetate (R01287, EC 2.5.1.49). Catalysed by O-acetylhomoserine (thiol)-lyase: Thexy_0603.
  1,4-beta-D-Xylan <=> D-Xylose. D-Xylose + 1,4-beta-D-Xylan <=> 1,4-beta-D-Xylan + H2O (R01433, EC 3.2.1.37). Catalysed by xylan 1,4-beta-xylosidase: Thexy_1737, Thexy_2076; xylan 1,4-beta-xylosidase: Thexy_1738.
  D-Xylose <=> D-Xylulose (R01432, EC 5.3.1.5). Catalysed by xylose isomerase: Thexy_2149.
  Cob(I)alamin <=> Cobamide coenzyme. ATP + Cob(I)alamin <=> Triphosphate + Cobamide coenzyme (R01492, EC 2.5.1.17). Catalysed by cob(I)alamin adenosyltransferase: Thexy_1660.
  Deoxycytidine <=> dCMP. dCMP + H2O <=> Deoxycytidine + Orthophosphate (R01664, EC 3.1.3.5). Catalysed by 5'/3'-nucleotidase: Thexy_1231; 2',3'-cyclic-nucleotide 2'-phosphodiesterase / 3'-nucleotidase / 5'-nucleotidase: Thexy_1993.
  Butanoylphosphate <=> Butanoic acid. ATP + Butanoic acid <=> ADP + Butanoylphosphate (R01688, EC 2.7.2.7). Catalysed by butyrate kinase: Thexy_1633.
  (R)-S-Lactoylglutathione <=> (R)-Lactate. (R)-S-Lactoylglutathione + H2O <=> Glutathione + (R)-Lactate (R01736, EC 3.1.2.6). Catalysed by hydroxyacylglutathione hydrolase: Thexy_1414.
  O-Acetyl-L-homoserine <=> L-Homoserine. Acetyl-CoA + L-Homoserine <=> CoA + O-Acetyl-L-homoserine (R01776, EC 2.3.1.31). Catalysed by homoserine O-succinyltransferase/O-acetyltransferase: Thexy_0588.
  O-Acetyl-L-homoserine <=> L-Homocysteine. O-Acetyl-L-homoserine + Thiosulfate + Thioredoxin + H+ <=> L-Homocysteine + Sulfite + Thioredoxin disulfide + Acetate (R02026). Catalysed by O-acetylhomoserine (thiol)-lyase: Thexy_0603.
  D-Mannitol 1-phosphate <=> D-Fructose 6-phosphate. D-Mannitol 1-phosphate + NAD+ <=> D-Fructose 6-phosphate + NADH + H+ (R00758, EC 1.1.1.17). Catalysed by mannitol-1-phosphate 5-dehydrogenase: Thexy_0945.
  Nicotinamide-beta-riboside <=> Nicotinamide. Nicotinamide-beta-riboside + Orthophosphate <=> Nicotinamide + alpha-D-Ribose 1-phosphate (R02294, EC 2.4.2.1). Catalysed by purine-nucleoside phosphorylase: Thexy_0828.
  Nicotinamide-beta-riboside <=> Nicotinamide D-ribonucleotide. Nicotinamide D-ribonucleotide + H2O <=> Nicotinamide-beta-riboside + Orthophosphate (R02323, EC 3.1.3.5). Catalysed by 5'/3'-nucleotidase: Thexy_1231; 2',3'-cyclic-nucleotide 2'-phosphodiesterase / 3'-nucleotidase / 5'-nucleotidase: Thexy_1993.
  Nicotinamide D-ribonucleotide <=> NAD+. ATP + Nicotinamide D-ribonucleotide <=> Diphosphate + NAD+ (R00137, EC 2.7.7.18). Catalysed by nicotinate-nucleotide adenylyltransferase: Thexy_1557.
  Propane-1,2-diol <=> Propanal. Propane-1,2-diol <=> Propanal + H2O (R02376, EC 4.2.1.28). Catalysed by propanediol dehydratase large subunit: Thexy_2101; propanediol dehydratase medium subunit: Thexy_2100; propanediol dehydratase small subunit: Thexy_2099.
  L-Rhamnose <=> L-Rhamnulose (R02437, EC 5.3.1.14). Catalysed by L-rhamnose isomerase: Thexy_2084.
  L-Rhamnulose <=> L-Rhamnulose 1-phosphate. ATP + L-Rhamnulose <=> ADP + L-Rhamnulose 1-phosphate (R03014, EC 2.7.1.5). Catalysed by rhamnulokinase: Thexy_2083.
  Deoxycytidine <=> Deoxyuridine. Deoxycytidine + H2O <=> Deoxyuridine + Ammonia (R02485, EC 3.5.4.5). Catalysed by cytidine deaminase: Thexy_1934.
  Deoxyuridine <=> dUMP. ATP + Deoxyuridine <=> ADP + dUMP (R02099, EC 2.7.1.21). Catalysed by thymidine kinase: Thexy_2200.
  Deoxyuridine <=> dUMP. dUMP + H2O <=> Deoxyuridine + Orthophosphate (R02102, EC 3.1.3.5). Catalysed by 5'/3'-nucleotidase: Thexy_1231; 2',3'-cyclic-nucleotide 2'-phosphodiesterase / 3'-nucleotidase / 5'-nucleotidase: Thexy_1993.
  Deoxyuridine <=> Uracil. Deoxyuridine + Orthophosphate <=> Uracil + 2-Deoxy-D-ribose 1-phosphate (R02484, EC 2.4.2.2, 2.4.2.1). Catalysed by pyrimidine-nucleoside phosphorylase: Thexy_1932; purine-nucleoside phosphorylase: Thexy_0828.
  Mannitol <=> D-Mannitol 1-phosphate. Protein N(pi)-phospho-L-histidine + Mannitol <=> Protein histidine + D-Mannitol 1-phosphate (R02704, EC 2.7.1.197). Catalysed by mannitol PTS system EIIA component: Thexy_0944; mannitol PTS system EIICBA or EIICB component: Thexy_0942.
  beta-D-Fructose 6-phosphate <=> alpha-D-Glucose 6-phosphate. alpha-D-Glucose 6-phosphate <=> beta-D-Fructose 6-phosphate (R02740, EC 5.3.1.9). Catalysed by glucose-6-phosphate isomerase: Thexy_1846.
  2-Deoxy-D-ribose 1-phosphate <=> 2-Deoxy-D-ribose 5-phosphate (R02749, EC 5.4.2.7). Catalysed by phosphopentomutase: Thexy_1933.
  2-Deoxy-D-ribose 5-phosphate <=> D-Glyceraldehyde 3-phosphate. 2-Deoxy-D-ribose 5-phosphate <=> D-Glyceraldehyde 3-phosphate + Acetaldehyde (R01066, EC 4.1.2.4). Catalysed by deoxyribose-phosphate aldolase: Thexy_1497.
  3-Oxoacyl-[acyl-carrier protein] <=> (3R)-3-Hydroxyacyl-[acyl-carrier protein]. (3R)-3-Hydroxyacyl-[acyl-carrier protein] + NADP+ <=> 3-Oxoacyl-[acyl-carrier protein] + NADPH + H+ (R02767, EC 1.1.1.100). Catalysed by 3-oxoacyl-[acyl-carrier protein] reductase: Thexy_0057, Thexy_1360.
  (3R)-3-Hydroxyacyl-[acyl-carrier protein] <=> trans-2,3-Dehydroacyl-[acyl-carrier protein]. (3R)-3-Hydroxyacyl-[acyl-carrier protein] <=> trans-2,3-Dehydroacyl-[acyl-carrier protein] + H2O (R10208, EC 4.2.1.59). Catalysed by 3-hydroxyacyl-[acyl-carrier-protein] dehydratase: Thexy_2165.
  UDP-N-acetylmuramoyl-L-alanine <=> UDP-N-acetylmuramoyl-L-alanyl-D-glutamate. ATP + UDP-N-acetylmuramoyl-L-alanine + D-Glutamate <=> ADP + Orthophosphate + UDP-N-acetylmuramoyl-L-alanyl-D-glutamate (R02783, EC 6.3.2.9). Catalysed by UDP-N-acetylmuramoylalanine--D-glutamate ligase: Thexy_1062.
  UDP-N-acetylmuramoyl-L-alanyl-gamma-D-glutamyl-L-lysine <=> UDPMurNAc(oyl-L-Ala-D-gamma-Glu-L-Lys-D-Ala-D-Ala). ATP + UDP-N-acetylmuramoyl-L-alanyl-gamma-D-glutamyl-L-lysine + D-Alanyl-D-alanine <=> ADP + Orthophosphate + UDPMurNAc(oyl-L-Ala-D-gamma-Glu-L-Lys-D-Ala-D-Ala) (R04573, EC 6.3.2.10). Catalysed by UDP-N-acetylmuramoyl-tripeptide--D-alanyl-D-alanine ligase: Thexy_1060.
  UDPMurNAc(oyl-L-Ala-D-gamma-Glu-L-Lys-D-Ala-D-Ala) <=> MurAc(oyl-L-Ala-D-gamma-Glu-L-Lys-D-Ala-D-Ala)-diphospho-undecaprenol. UDPMurNAc(oyl-L-Ala-D-gamma-Glu-L-Lys-D-Ala-D-Ala) + di-trans,poly-cis-Undecaprenyl phosphate <=> UMP + MurAc(oyl-L-Ala-D-gamma-Glu-L-Lys-D-Ala-D-Ala)-diphospho-undecaprenol (R05629, EC 2.7.8.13). Catalysed by phospho-N-acetylmuramoyl-pentapeptide-transferase: Thexy_1061.
  MurAc(oyl-L-Ala-D-gamma-Glu-L-Lys-D-Ala-D-Ala)-diphospho-undecaprenol <=> Undecaprenyl-diphospho-N-acetylmuramoyl-(N-acetylglucosamine)-L-alanyl-gamma-D-glutamyl-L-lysyl-D-alanyl-D-alanine. MurAc(oyl-L-Ala-D-gamma-Glu-L-Lys-D-Ala-D-Ala)-diphospho-undecaprenol + UDP-N-acetyl-alpha-D-glucosamine <=> Undecaprenyl-diphospho-N-acetylmuramoyl-(N-acetylglucosamine)-L-alanyl-gamma-D-glutamyl-L-lysyl-D-alanyl-D-alanine + UDP (R05662, EC 2.4.1.227). Catalysed by UDP-N-acetylglucosamine--N-acetylmuramyl-(pentapeptide) pyrophosphoryl-undecaprenol N-acetylglucosamine transferase: Thexy_1064.
  Undecaprenyl-diphospho-N-acetylmuramoyl-(N-acetylglucosamine)-L-alanyl-gamma-D-glutamyl-L-lysyl-D-alanyl-D-alanine <=> Undecaprenyl-diphospho-N-acetylmuramoyl-(N-acetylglucosamine)-L-alanyl-D-isoglutaminyl-L-lysyl-D-alanyl-D-alanine. ATP + Undecaprenyl-diphospho-N-acetylmuramoyl-(N-acetylglucosamine)-L-alanyl-gamma-D-glutamyl-L-lysyl-D-alanyl-D-alanine + Ammonia <=> ADP + Orthophosphate + Undecaprenyl-diphospho-N-acetylmuramoyl-(N-acetylglucosamine)-L-alanyl-D-isoglutaminyl-L-lysyl-D-alanyl-D-alanine (R05030, EC 6.3.5.13). Catalysed by lipid II isoglutaminyl synthase (glutamine-hydrolysing): Thexy_0006; lipid II isoglutaminyl synthase (glutamine-hydrolysing): Thexy_0007.
  XTP <=> Xanthosine 5'-phosphate. XTP + H2O <=> Xanthosine 5'-phosphate + Diphosphate (R02720, EC 3.6.1.66). Catalysed by XTP/dITP diphosphohydrolase: Thexy_0743.
  Pantetheine <=> Pantetheine 4'-phosphate. ATP + Pantetheine <=> ADP + Pantetheine 4'-phosphate (R02971, EC 2.7.1.33). Catalysed by type III pantothenate kinase: Thexy_0269.
  3-Mercaptolactate <=> Mercaptopyruvate. 3-Mercaptolactate + NAD+ <=> Mercaptopyruvate + NADH + H+ (R03104, EC 1.1.1.27). Catalysed by L-lactate dehydrogenase: Thexy_2062.
  UDP-N-acetylmuramoyl-L-alanine <=> UDP-N-acetylmuramate. ATP + UDP-N-acetylmuramate + L-Alanine <=> ADP + Orthophosphate + UDP-N-acetylmuramoyl-L-alanine (R03193, EC 6.3.2.8). Catalysed by UDP-N-acetylmuramate--alanine ligase: Thexy_0143.
  2',3'-Cyclic AMP <=> 3'-AMP. 2',3'-Cyclic AMP + H2O <=> 3'-AMP (R03537, EC 3.1.4.16). Catalysed by 2',3'-cyclic-nucleotide 2'-phosphodiesterase / 3'-nucleotidase / 5'-nucleotidase: Thexy_1993; 2',3'-cyclic-nucleotide 2'-phosphodiesterase: Thexy_1259.
  3'-AMP <=> Adenosine. 3'-AMP + H2O <=> Adenosine + Orthophosphate (R01562, EC 3.1.3.6). Catalysed by 5'/3'-nucleotidase: Thexy_1231; 2',3'-cyclic-nucleotide 2'-phosphodiesterase / 3'-nucleotidase / 5'-nucleotidase: Thexy_1993.
  2',3'-Cyclic UMP <=> 3'-UMP. 2',3'-Cyclic UMP + H2O <=> 3'-UMP (R03538, EC 3.1.4.16). Catalysed by 2',3'-cyclic-nucleotide 2'-phosphodiesterase / 3'-nucleotidase / 5'-nucleotidase: Thexy_1993; 2',3'-cyclic-nucleotide 2'-phosphodiesterase: Thexy_1259.
  3'-UMP <=> Uridine. 3'-UMP + H2O <=> Uridine + Orthophosphate (R01877, EC 3.1.3.6). Catalysed by 5'/3'-nucleotidase: Thexy_1231; 2',3'-cyclic-nucleotide 2'-phosphodiesterase / 3'-nucleotidase / 5'-nucleotidase: Thexy_1993.
  Carbamate <=> Carbamoyl phosphate. ATP + Carbamate <=> ADP + Carbamoyl phosphate (R01395, EC 2.7.2.2, 6.3.5.5). Catalysed by carbamate kinase: Thexy_0176, Thexy_0667; carbamoyl-phosphate synthase large subunit: Thexy_0207; carbamoyl-phosphate synthase small subunit: Thexy_0206.
  D-Allose 6-phosphate <=> D-Allulose 6-phosphate (R09030, EC 5.3.1.6). Catalysed by ribose 5-phosphate isomerase B: Thexy_2193.
  L-Selenocysteine <=> L-Alanine + Hydrogen selenide. L-Selenocysteine + Reduced acceptor <=> Hydrogen selenide + L-Alanine + Acceptor (R03599, EC 4.4.1.16). Catalysed by cysteine desulfurase / selenocysteine lyase: Thexy_2293.
  Glutaminyl-tRNA <=> L-Glutamyl-tRNA(Gln). Glutaminyl-tRNA + L-Glutamate + Orthophosphate + ADP <=> L-Glutamyl-tRNA(Gln) + L-Glutamine + ATP + H2O (R03905, EC 6.3.5.7). Catalysed by aspartyl-tRNA(Asn)/glutamyl-tRNA(Gln) amidotransferase subunit A: Thexy_0733; aspartyl-tRNA(Asn)/glutamyl-tRNA(Gln) amidotransferase subunit B: Thexy_0734; aspartyl-tRNA(Asn)/glutamyl-tRNA(Gln) amidotransferase subunit C: Thexy_0732.
  L-Glutamyl-tRNA(Gln) <=> L-Glutamate. ATP + L-Glutamate + tRNA(Gln) <=> AMP + Diphosphate + L-Glutamyl-tRNA(Gln) (R03651, EC 6.1.1.24). Catalysed by nondiscriminating glutamyl-tRNA synthetase: Thexy_0311.
  2',3'-Cyclic CMP <=> 3'-CMP. 2',3'-Cyclic CMP + H2O <=> 3'-CMP (R03929, EC 3.1.4.16). Catalysed by 2',3'-cyclic-nucleotide 2'-phosphodiesterase / 3'-nucleotidase / 5'-nucleotidase: Thexy_1993; 2',3'-cyclic-nucleotide 2'-phosphodiesterase: Thexy_1259.
  3'-CMP <=> Cytidine. 3'-CMP + H2O <=> Cytidine + Orthophosphate (R02370, EC 3.1.3.6). Catalysed by 5'/3'-nucleotidase: Thexy_1231; 2',3'-cyclic-nucleotide 2'-phosphodiesterase / 3'-nucleotidase / 5'-nucleotidase: Thexy_1993.
  alpha-D-Galactosyl-(1->4)-beta-D-galactosyl-(1->4)-beta-D-glucosyl-(1<->1)-ceramide <=> Lactosylceramide. alpha-D-Galactosyl-(1->4)-beta-D-galactosyl-(1->4)-beta-D-glucosyl-(1<->1)-ceramide + H2O <=> D-Galactose + Lactosylceramide (R03618, EC 3.2.1.22). Catalysed by alpha-galactosidase: Thexy_2030.
  Phenylpropanoate <=> trans-Cinnamate. Phenylpropanoate + NAD+ <=> trans-Cinnamate + NADH + H+ (R02252, EC 1.3.1.31). Catalysed by 2-enoate reductase: Thexy_2131.
  Selenohomocysteine <=> L-Selenomethionine. Selenohomocysteine + 5-Methyltetrahydropteroyltri-L-glutamate <=> L-Selenomethionine + Tetrahydropteroyltri-L-glutamate (R09365, EC 2.1.1.13, 2.1.1.14). Catalysed by 5-methyltetrahydrofolate--homocysteine methyltransferase: Thexy_1842; 5-methyltetrahydropteroyltriglutamate--homocysteine methyltransferase: Thexy_0868.
  L-Selenomethionine <=> Selenomethionyl-tRNA(Met). ATP + L-Selenomethionine + tRNA(Met) <=> AMP + Diphosphate + Selenomethionyl-tRNA(Met) (R04773, EC 6.1.1.10). Catalysed by methionyl-tRNA synthetase: Thexy_0090.
  2',3'-Cyclic GMP <=> Guanosine 3'-phosphate. 2',3'-Cyclic GMP + H2O <=> Guanosine 3'-phosphate (R05135, EC 3.1.4.16). Catalysed by 2',3'-cyclic-nucleotide 2'-phosphodiesterase / 3'-nucleotidase / 5'-nucleotidase: Thexy_1993; 2',3'-cyclic-nucleotide 2'-phosphodiesterase: Thexy_1259.
  Guanosine 3'-phosphate <=> Guanosine. Guanosine 3'-phosphate + H2O <=> Guanosine + Orthophosphate (R02148, EC 3.1.3.6). Catalysed by 5'/3'-nucleotidase: Thexy_1231; 2',3'-cyclic-nucleotide 2'-phosphodiesterase / 3'-nucleotidase / 5'-nucleotidase: Thexy_1993.
  trans-3-Chloroallyl aldehyde <=> trans-3-Chloro-2-propene-1-ol. trans-3-Chloro-2-propene-1-ol + NAD+ <=> trans-3-Chloroallyl aldehyde + NADH + H+ (R05233, EC 1.1.1.1). Catalysed by alcohol dehydrogenase: Thexy_0372; acetaldehyde dehydrogenase / alcohol dehydrogenase: Thexy_2316.
  cis-3-Chloroallyl aldehyde <=> cis-3-Chloro-2-propene-1-ol. cis-3-Chloro-2-propene-1-ol + NAD+ <=> cis-3-Chloroallyl aldehyde + NADH + H+ (R05234, EC 1.1.1.1). Catalysed by alcohol dehydrogenase: Thexy_0372; acetaldehyde dehydrogenase / alcohol dehydrogenase: Thexy_2316.
  L-Allothreonine <=> Glycine. L-Allothreonine <=> Glycine + Acetaldehyde (R06171, EC 4.1.2.48). Catalysed by threonine aldolase: Thexy_0185.
  (R)-Lipoate <=> Lipoyl-AMP. ATP + (R)-Lipoate <=> Diphosphate + Lipoyl-AMP (R07770, EC 6.3.1.20). Catalysed by lipoate---protein ligase: Thexy_0913.
  Linamarin <=> Acetone cyanohydrin. Linamarin + H2O <=> Acetone cyanohydrin + beta-D-Glucose (R10040, EC 3.2.1.21). Catalysed by beta-glucosidase: Thexy_2213.
  (S)-2-Aminobutanoate <=> 2-Oxobutanoate. (S)-2-Aminobutanoate + 2-Oxoglutarate <=> 2-Oxobutanoate + L-Glutamate (R10991, EC 2.6.1.42). Catalysed by branched-chain amino acid aminotransferase: Thexy_1537.
  (R)-Lipoate <=> Enzyme N6-(lipoyl)lysine. ATP + (R)-Lipoate + [Lipoyl-carrier protein]-L-lysine <=> Protein N6-(lipoyl)lysine + AMP + Diphosphate (R11143, EC 6.3.1.20). Catalysed by lipoate---protein ligase: Thexy_0913.
  Acyl-[acyl-carrier protein] <=> Acyl phosphate. Acyl-[acyl-carrier protein] + Orthophosphate <=> Acyl phosphate + Acyl-carrier protein (R12240, EC 2.3.1.274). Catalysed by phosphate acyltransferase: Thexy_1364.
  (R)-Lipoate <=> Lipoylprotein. ATP + (R)-Lipoate + Glycine cleavage system H <=> Lipoylprotein + AMP + Diphosphate (R12433, EC 6.3.1.20). Catalysed by lipoate---protein ligase: Thexy_0913.
  Dihydrolipoate <=> Dihydrolipoyl-AMP. ATP + Dihydrolipoate <=> Dihydrolipoyl-AMP + Diphosphate (R12434). Catalysed by lipoate---protein ligase: Thexy_0913.
  Daidzin <=> Daidzein. Daidzin + H2O <=> Daidzein + beta-D-Glucose (R13051, EC 3.2.1.21). Catalysed by beta-glucosidase: Thexy_2213.
  Acyl-[acyl-carrier protein] + Malonyl-[acyl-carrier protein] <=> 3-Oxoacyl-[acyl-carrier protein] + CO2 + Acyl-carrier protein (R02768, EC 2.3.1.179). Catalysed by 3-oxoacyl-[acyl-carrier-protein] synthase II: Thexy_1358.

[Other genes on the map]
  Thexy_1828: ATP synthase subunit a [K02108]
  Thexy_1826: ATP synthase subunit b [K02109]
  Thexy_1827: ATP synthase subunit c [K02110]
  Thexy_1824: ATP synthase subunit alpha [K02111; EC 7.1.2.2, 7.2.2.1]
  Thexy_1822: ATP synthase subunit beta [K02112; EC 7.1.2.2, 7.2.2.1]
  Thexy_1825: ATP synthase subunit delta [K02113]
  Thexy_1821: ATP synthase epsilon chain [K02114]
  Thexy_1823: ATP synthase gamma chain [K02115]
  Thexy_1124: Glucosamine-6-phosphate deaminase [K02564; EC 3.5.99.6]
  Thexy_1651: NADH dehydrogenase [K03885; EC 1.6.5.9]
  Thexy_0526: Peptidoglycan glycosyltransferase [K05364]
  Thexy_2010: penicillin-binding protein, 1A family [K05366; EC 2.4.99.28, 3.4.16.4]
  Thexy_1151: penicillin-binding protein transpeptidase [K05515; EC 3.4.16.4]
  Thexy_1573: penicillin-binding protein 2 [K05515; EC 3.4.16.4]
  Thexy_1206: Serine-type D-Ala-D-Ala carboxypeptidase [K07258; EC 3.4.16.4]
  Thexy_1221: Serine-type D-Ala-D-Ala carboxypeptidase [K07258; EC 3.4.16.4]
  Thexy_1552: Serine-type D-Ala-D-Ala carboxypeptidase [K07258; EC 3.4.16.4]
  Thexy_0578: Peptidoglycan glycosyltransferase [K08384]
  Thexy_1058: stage V sporulation protein D [K08384]

[Modules complete in this genome]
  Valine/isoleucine biosynthesis, pyruvate => valine / 2-oxobutanoate => isoleucine (M00019)
  Cysteine biosynthesis, serine => cysteine (M00021)
  Shikimate pathway, phosphoenolpyruvate + erythrose-4P => chorismate (M00022)
  Tryptophan biosynthesis, chorismate => tryptophan (M00023)
  Histidine biosynthesis, PRPP => histidine (M00026)
  Ornithine biosynthesis, glutamate => ornithine (M00028)
  Adenine ribonucleotide biosynthesis, IMP => ADP,ATP (M00049)
  Guanine ribonucleotide biosynthesis, IMP => GDP,GTP (M00050)
  Pyrimidine ribonucleotide biosynthesis, UMP => UDP/UTP,CDP/CTP (M00052)
  beta-Oxidation, acyl-CoA synthesis (M00086)
  Polyamine biosynthesis, arginine => agmatine => putrescine => spermidine (M00133)
  Glucuronate degradation, glucuronate => pyruvate + glyceraldehyde-3P (M00061)
  C1-unit interconversion, prokaryotes (M00140)
  Glycolysis, core module involving three-carbon compounds (M00002)
  PRPP biosynthesis, ribose-5P => PRPP (M00005)
  Glycolysis (Embden-Meyerhof pathway), glucose => pyruvate (M00001)
  NAD biosynthesis, aspartate => quinolinate => NAD (M00115)
  Pentose phosphate pathway, non-oxidative phase, fructose-6P => ribose-5P (M00007)
  Proline biosynthesis, glutamate => proline (M00015)
  Lysine biosynthesis, succinyl-DAP pathway, aspartate => lysine (M00016)
  Threonine biosynthesis, aspartate => homoserine => threonine (M00018)
  Coenzyme A biosynthesis, pantothenate => CoA (M00120)
  UDP-Glc biosynthesis, Glc => UDP-Glc (M00549)
  Glycine cleavage system (M00621)
  UDP-Gal biosynthesis, Gal => UDP-Gal (M00554)
  Galacturonate degradation, bacteria, galacturonate => pyruvate + glyceraldehyde-3P (M00631)
  F-type ATPase, prokaryotes and chloroplasts (M00157)
  Phosphate acetyltransferase-acetate kinase pathway, acetyl-CoA => acetate (M00579)
  Leucine biosynthesis, 2-oxoisovalerate => 2-oxoisocaproate (M00432)
  Fatty acid biosynthesis, elongation (M00083)
  Pyruvate oxidation, pyruvate => acetyl-CoA (M00307)
  Arginine biosynthesis, ornithine => arginine (M00844)
  UDP-L-FucNAc biosynthesis, UDP-GlcNAc => UDP-L-FucNAc (M00923)
  UDP-GlcNAc biosynthesis, prokaryotes, Fru-6P => UDP-GlcNAc (M00909)
  Pyridoxal phosphate biosynthesis, R5P + glyceraldehyde-3P + glutamine => pyridoxal-P (M00916)
  Thiamine salvage pathway, HMP/HET => TMP (M00899)
  UDP-MurNAc biosynthesis, Fru-6P => UDP-MurNAc (M00995)
  CMP-Leg5Ac7Ac biosynthesis, UDP-BacNAc4NAc => CMP-Leg5Ac7Ac (M01011)
  GDP-Man biosynthesis, Fru-6P => GDP-Man (M01000)

[Related pathways]
  Glycolysis / Gluconeogenesis; Citrate cycle (TCA cycle); Pentose phosphate pathway; Pentose and glucuronate interconversions; Fructose and mannose metabolism; Galactose metabolism; Ascorbate and aldarate metabolism; Fatty acid biosynthesis; Fatty acid degradation; Oxidative phosphorylation; Arginine biosynthesis; Purine metabolism; Pyrimidine metabolism; Alanine, aspartate and glutamate metabolism; Glycine, serine and threonine metabolism; Monobactam biosynthesis; Cysteine and methionine metabolism; Valine, leucine and isoleucine degradation; Valine, leucine and isoleucine biosynthesis; Lysine biosynthesis; Lysine degradation; Penicillin and cephalosporin biosynthesis; Arginine and proline metabolism; Carbapenem biosynthesis; Histidine metabolism; Tyrosine metabolism; Phenylalanine metabolism; Tryptophan metabolism; Phenylalanine, tyrosine and tryptophan biosynthesis; Novobiocin biosynthesis; beta-Alanine metabolism; Taurine and hypotaurine metabolism; Selenocompound metabolism; Cyanoamino acid metabolism; D-Amino acid metabolism; Glutathione metabolism; Starch and sucrose metabolism; Other glycan degradation; Amino sugar and nucleotide sugar metabolism; Streptomycin biosynthesis; O-Antigen nucleotide sugar biosynthesis; O-Antigen repeat unit biosynthesis; Exopolysaccharide biosynthesis; Peptidoglycan biosynthesis; Teichoic acid biosynthesis; Glycerolipid metabolism; Inositol phosphate metabolism; Glycerophospholipid metabolism; Sphingolipid metabolism; Pyruvate metabolism; Chloroalkane and chloroalkene degradation; Naphthalene degradation; Aminobenzoate degradation; Glyoxylate and dicarboxylate metabolism; Propanoate metabolism; Styrene degradation; Butanoate metabolism; C5-Branched dibasic acid metabolism; One carbon pool by folate; Methane metabolism; Carbon fixation by Calvin cycle; Other carbon fixation pathways; Thiamine metabolism; Riboflavin metabolism; Vitamin B6 metabolism; Nicotinate and nicotinamide metabolism; Pantothenate and CoA biosynthesis; Biotin metabolism; Lipoic acid metabolism; Folate biosynthesis; Porphyrin metabolism; Terpenoid backbone biosynthesis; Nitrogen metabolism; Sulfur metabolism; Degradation of flavonoids; Biosynthesis of various plant secondary metabolites
